One subsystem of GCA_036503815.1 (dienerlab/2026_strain_course), a genome-scale metabolic model of an organism or community that the file does not name: 9 reactions and 9 genes.

1. Chorismate hydroxymutase, EC 5.4.4.2
   Chorismate <-> Isochorismate  (cytosol)
   Genes: AP027764_1_1527 or AP027764_1_1836 or AP027764_1_3230

2. menaquinone biosynthesis protein-related, EC 2.2.1.9
   H+ + 2-Oxoglutarate + Isochorismate -> CO2 + Pyruvate + SHCHC  (cytosol)
   Genes: AP027764_1_1528

3. (1R,6R)-6-hydroxy-2-succinylcyclohexa-2,4-diene-1-carboxylate hydrolyase (2-succinylbenzoate-forming), EC 4.2.1.113
   SHCHC -> H2O + Succinylbenzoate  (cytosol)
   Genes: AP027764_1_1531

4. O-Succinylbenzoate:CoA ligase (AMP-forming), EC 6.2.1.26
   ATP + CoA + Succinylbenzoate -> PPi + H+ + AMP + Succinylbenzoyl-CoA  (cytosol)
   Genes: AP027764_1_1532

5. O-Succinylbenzoyl-CoA 1,4-dihydroxy-2-naphthoate-lyase, EC 4.1.3.36
   Succinylbenzoyl-CoA -> CoA + 1-4-Dihydroxy-2-naphthoate  (cytosol)
   Genes: AP027764_1_1530

6. 4-(2-carboxyphenyl)-4-oxobutanoyl-CoA dehydratase (cyclizing), EC 4.1.3.36
   H+ + Succinylbenzoyl-CoA -> H2O + 1,4-Dihydroxy-2-naphthoyl-CoA  (cytosol)
   Genes: AP027764_1_1530

7. 1,4-dihydroxy-2-naphthoyl-CoA hydrolase, EC 3.1.2.28
   H2O + 1,4-Dihydroxy-2-naphthoyl-CoA -> H+ + CoA + 1-4-Dihydroxy-2-naphthoate  (cytosol)
   Genes: AP027764_1_2189

8. 2-succinyl-5-enolpyruvyl-6-hydroxy-3-cyclohexene-1-carboxylate synthase, EC 2.2.1.9
   H+ + 2-Oxoglutarate + Isochorismate -> CO2 + 2-Succinyl-5-enolpyruvyl-6-hydroxy-3-cyclohexene-1-carboxylate  (cytosol)
   Genes: AP027764_1_1528

9. 2-succinyl-6-hydroxy-2,4-cyclohexadiene-1-carboxylate synthase, EC 4.2.99.20
   2-Succinyl-5-enolpyruvyl-6-hydroxy-3-cyclohexene-1-carboxylate -> Pyruvate + SHCHC  (cytosol)
   Genes: AP027764_1_1529

Genes: AP027764_1_1527, AP027764_1_1836, AP027764_1_3230, AP027764_1_1532, AP027764_1_1531, AP027764_1_1530, AP027764_1_1528, AP027764_1_2189, AP027764_1_1529

Subsystem: 2-carboxy-1,4-naphthoquinol biosynthesis